A KEGG organism pathway
Organism: Streptococcus pneumoniae ATCC 700669 (serotype 23F ST81 lineage) (Prokaryotes > Bacteria > Bacilli > Streptococcus)
Derived from the reference map by orthology, which does not show that the pathway is active here.

[Genes]
SPN23F05510: putative phosphoesterase [K07462; EC 3.1.-.-]
ssb (SPN23F15030): single strand binding protein (SSB) [K03111]
ssb (SPN23F15680): putative single-strand DNA-binding protein [K03111]
SPN23F19320: putative single stranded DNA-binding protein [K03111]
recF (SPN23F22600): DNA replication and repair protein RecF [K03629]
recO (SPN23F00540): DNA repair protein RecO [K03584]
recR (SPN23F16730): recombination protein RecR [K06187]
recA (SPN23F19620): RecA recombinase (recombinase A) [K03553]
polA (SPN23F00490): DNA polymerase I [K02335; EC 2.7.7.7]
ruvA (SPN23F01760): Holliday junction DNA helicase RuvA [K03550]
ruvB (SPN23F02470): Holliday junction DNA helicase, subunit B [K03551; EC 5.6.2.4]
recG (SPN23F16960): ATP-dependent DNA helicase [K03655; EC 5.6.2.4]
SPN23F03770: conserved hypothetical protein [K03581; EC 3.1.11.5]
dnaE (SPN23F08170): DNA polymerase III alpha subunit [K02337; EC 2.7.7.7]
polC (SPN23F02600): DNA polymerase III PolC-type [K03763; EC 2.7.7.7]
dnaN (SPN23F00020): DNA polymerase III, beta chain [K02338; EC 2.7.7.7]
dnaH (SPN23F07880): DNA polymerase III subunit gamma/tau [K02343; EC 2.7.7.7]
SPN23F06870: putative DNA polymerase III delta subunit [K02340; EC 2.7.7.7]
holB (SPN23F08580): putative DNA polymerase III, delta' subunit [K02341; EC 2.7.7.7]
SPN23F09180: putative exonuclease [K02342; EC 2.7.7.7]
priA (SPN23F17390): putative primosomal protein N' [K04066; EC 5.6.2.4]

This pathway is Homologous recombination - Streptococcus pneumoniae ATCC 700669 (serotype 23F ST81 lineage).
KEGG pathway sne03440
Class: Genetic Information Processing > Replication and repair
